De Novo Triacylglycerol Biosynthesis TG(10:0/21:0/i-24:0) (SMP0105030, PW106071)

Organism: Rattus norvegicus
Category: Metabolic

Description:
A triglyceride (TG, triacylglycerol, TAG, or triacylglyceride) is an ester derived from glycerol and three fatty acids. Triglycerides are the main constituents of body fat in humans and other animals, as well as vegetable fat. They are also present in the blood to enable the bidirectional transference of adipose fat and blood glucose from the liver, and are a major component of human skin oils (Wikipedia). De novo biosynthesis of triglycerides is also known as the phosphatidic acid pathway, and it is mainly associated with the liver and adipose tissue. All membrane-localized enzymes are coloured dark green in the image. First, dihydroxyacetone phosphate (or glycerone phosphate) from glycolysis is used by the cytosolic enzyme glycerol-3-phosphate dehydrogenase [NAD(+)] to synthesize sn-glycerol 3-phosphate. Second, the mitochondrial outer membrane enzyme glycerol-3-phosphate acyltransferase esterifies an acyl-group to the sn-1 position of sn-glycerol 3-phosphate to form 1-acyl-sn-glycerol 3-phosphate (lysophosphatidic acid or LPA). The next three steps are localized to the endoplasmic reticulum membrane. The enzyme 1-acyl-sn-glycerol-3-phosphate acyltransferase converts LPA into phosphatidic acid (1,2-diacyl-sn-glycerol 3-phosphate) by esterifying an acyl-group to the sn-2 position of the glycerol backbone. Next, magnesium-dependent phosphatidate phosphatase catalyzes the conversion of phosphatidic acid into diacylglycerol. Last, the enzyme diacylglycerol O-acyltransferase synthesizes triacylglycerol from diacylglycerol and a fatty acyl-CoA.

Reactions:
1. NADH + Dihydroxyacetone phosphate + Hydrogen Ion => NAD + Glycerol 3-phosphate; catalysed by Glycerol-3-phosphate dehydrogenase [NAD(+)], cytoplasmic (Gpd1l)
2. Decanoyl-CoA + Glycerol 3-phosphate => Coenzyme A + LPA(10:0/0:0); catalysed by Glycerol-3-phosphate acyltransferase 2, mitochondrial (Gpat2)
3. Transport: LPA(10:0/0:0) [Mitochondrial Outer Membrane] => LPA(10:0/0:0) [Endoplasmic Reticulum Membrane]
4. Heneicosanoyl-CoA + LPA(10:0/0:0) => Coenzyme A + PA(10:0/21:0); catalysed by 1-acylglycerol-3-phosphate O-acyltransferase 1
5. Water + PA(10:0/21:0) => DG(10:0/21:0/0:0) + Phosphate; catalysed by Lipin 2
6. Isotetracosanoyl-CoA + DG(10:0/21:0/0:0) => Coenzyme A + TG(10:0/21:0/i-24:0); catalysed by Diacylglycerol O-acyltransferase (Dgat1)

Linked pathways:
Glycolysis via Dihydroxyacetone phosphate

Proteins:
Glycerol-3-phosphate dehydrogenase [NAD(+)] (Gpd1l, D3ZAP9); Glycerol-3-phosphate acyltransferase 2, mitochondrial (Gpat2, D3ZI76); 1-acylglycerol-3-phosphate O-acyltransferase 1; Lipin 2; Diacylglycerol O-acyltransferase 1 (Dgat1, Q9ERM3)

Metabolites:
Coenzyme A; DG(10:0/21:0/0:0); Decanoyl-CoA; Dihydroxyacetone phosphate; Glycerol 3-phosphate; Heneicosanoyl-CoA; Hydrogen Ion; Isotetracosanoyl-CoA; LPA(10:0/0:0); NAD; NADH; PA(10:0/21:0); Phosphate; TG(10:0/21:0/i-24:0); Water